Phenylalanine metabolism in Salmonella enterica subsp enterica serovar Kentucky str CVM29188
Subsystem of AGORA2 Salmonella enterica subsp enterica serovar Kentucky str CVM29188, a genome-scale metabolic model of Salmonella enterica subsp enterica serovar Kentucky str CVM29188, version 2.01. It holds 19 reactions and 32 genes.

1. 3-deoxy-D-arabino-heptulosonate 7-phosphate synthetase (DDPA), EC 4.1.2.15
   D-Erythrose 4-phosphate + H2O + Phosphoenolpyruvate → 2-Dehydro-3-deoxy-D-arabino-heptonate 7-phosphate + phosphate  (cytosol)
   Genes: unknown gene and (SEKA_RS10920 or SEKA_RS30030 or SEKA_RS08495 or SEKA_RS17215) and unknown gene
   MetaNetX MNXR1486

2. 3-dehydroquinate synthase (DHQS), EC 4.2.3.4
   2-Dehydro-3-deoxy-D-arabino-heptonate 7-phosphate → 3-Dehydroquinate + phosphate  (cytosol)
   Genes: SEKA_RS20855 or WP_000439824.1
   MetaNetX MNXR1594

3. 3-dehydroquinate dehydratase, irreversible (DHQTi), EC 4.2.1.10
   3-Dehydroquinate → 3-Dehydroshikimate + H2O  (cytosol)
   Genes: SEKA_RS10975
   MetaNetX MNXR55233

4. shikimate dehydrogenase (SHK3Dr), EC 1.1.1.25
   3-Dehydroshikimate + H+ + NADPH ⇌ NADP+ + Shikimate  (cytosol)
   Genes: SEKA_RS20450 or SEKA_RS10980 or WP_000166705.1 or SEKA_RS22595 or WP_000383488.1
   MetaNetX MNXR55917

5. shikimate:NAD+ 3-oxidoreductase (SHK3OR)
   NAD+ + Shikimate ⇌ 3-Dehydroshikimate + H+ + NADH  (cytosol)
   Genes: WP_000383488.1

6. shikimate kinase (SHKK), EC 2.7.1.71
   ATP + Shikimate → ADP + H+ + Shikimate 5-phosphate  (cytosol)
   Genes: 439842.1.3260_1.peg or 439842.1.4814_3.peg
   MetaNetX MNXR4842

7. 3-phosphoshikimate 1-carboxyvinyltransferase (PSCVT), EC 2.5.1.19
   Phosphoenolpyruvate + Shikimate 5-phosphate ⇌ 5-O-(1-Carboxyvinyl)-3-phosphoshikimate + phosphate  (cytosol)
   Genes: 439842.1.692_6.peg
   MetaNetX MNXR4464

8. chorismate synthase (CHORS), EC 4.2.3.5
   5-O-(1-Carboxyvinyl)-3-phosphoshikimate → chorismate + phosphate  (cytosol)
   Genes: 439842.1.2194.peg
   MetaNetX MNXR1160

9. chorismate mutase (CHORM), EC 5.4.99.5
   chorismate → Prephenate  (cytosol)
   Genes: 439842.1.2438_10_13.peg or 439842.1.2440_10_23.peg
   MetaNetX MNXR1159

10. L-arogenate aminotransferase (LAGAT)
   L-Arogenate + 2-Oxoglutarate ⇌ L-glutamate + Prephenate  (cytosol)
   Genes: WP_000581214.1 or SEKA_RS19605

11. Phenylalanine Transaminase (PHETA1), EC 2.6.1.1, 2.6.1.42, 2.6.1.5, 2.6.1.57, 2.6.1.58, 2.6.1.9
   2-Oxoglutarate + L-phenylalanine ⇌ L-glutamate + keto-phenylpyruvate  (cytosol)
   Genes: 439842.1.1259_21.peg or 439842.1.1302_21.peg or 439842.1.1856_20.peg or 439842.1.2517_21.peg or 439842.1.4023_16.peg or 439842.1.714_16_21.peg or 439842.1.714_16_21.peg
   Rhea 25155; KEGG R00694; MetaNetX MNXR102631

12. L-arogenate:2-oxoglutarate aminotransferase (LARGNAT), EC 2.6.1.57
   L-Arogenate + Oxaloacetate ⇌ L-aspartate + Prephenate  (cytosol)
   Genes: 439842.1.1259_21.peg or 439842.1.1302_21.peg or 439842.1.1856_20.peg or 439842.1.2517_21.peg or 439842.1.4023_16.peg or 439842.1.714_16_21.peg or 439842.1.714_16_21.peg
   MetaNetX MNXR8691

13. prephenate dehydratase (PPNDH), EC 4.2.1.51
   H+ + Prephenate → CO2 + H2O + keto-phenylpyruvate  (cytosol)
   Genes: 439842.1.2438_10_13.peg
   MetaNetX MNXR4404

14. L-quinate:NADP+ 3-oxidoreductase (QUI3OR)
   NADP+ + Quinate ⇌ 3-Dehydroquinate + H+ + NADPH  (cytosol)
   Genes: WP_000383488.1

15. Quinate:NAD+ 5-oxidoreductase (QUI5OR)
   NAD+ + Quinate ⇌ 3-Dehydroquinate + H+ + NADH  (cytosol)
   Genes: WP_000383488.1

16. 2-hydroxy-6-ketonona-2,4-dienedioic acid hydrolase (HKNDDH), EC 3.7.1.-
   H2O + 2-Hydroxy-6-oxonona-2,4-diene-1,9-dioate → H+ + 2-Oxopent-4-enoate + Succinate  (cytosol)
   Genes: SEKA_RS14380 or WP_001098914.1
   MetaNetX MNXR71753

17. 2-hydroxy-6-ketononotrienedioate hydrolase (HKNTDH), EC 3.7.1.14
   H2O + 2-hydroxy-6-ketononatrienedioate → Fumarate + H+ + 2-Oxopent-4-enoate  (cytosol)
   Genes: WP_001098914.1 or SEKA_RS14380
   MetaNetX MNXR79300

18. L-Phenylalanine Carboxy-Lyase (PHYCBOXL), EC 4.1.1.28, 4.1.1.53
   H+ + L-phenylalanine → CO2 + 2-phenylethanamine  (cytosol)
   Genes: WP_001005548.1 or SEKA_RS23800
   Rhea 19720; KEGG R00699; MetaNetX MNXR102650

19. L-Phenylalanine ammonia-lyase (PhAL)
   L-phenylalanine ⇌ trans-Cinnamate + Ammonium  (cytosol)
   Genes: WP_001095243.1 or SEKA_RS08645